One subsystem of mitocore_v1.01 (Rmayana/frontier-research-harness), a genome-scale metabolic model of an organism or community that the file does not name: 7 reactions.
The model file names no subsystems; reactions are grouped by the subsystem or pathway that their identifiers have in BiGG, VMH, KEGG or MetaCyc, so a group may be only a fragment of its pathway.

1. glycine hydroxymethyltransferase, EC 2.1.2.1
   Tetrahydrofolate + L-Serine ⇌ H2O + Glycine + 5,10-Methylenetetrahydrofolate  (mitochondrion)

2. glycine dehydrogenase (aminomethyl-transferring), EC 1.4.4.2
   H + Glycine + Lipoylprotein ⇌ CO2 + S-Aminomethyldihydrolipoylprotein  (mitochondrion)

3. aminomethyltransferase, EC 2.1.2.10
   Tetrahydrofolate + S-Aminomethyldihydrolipoylprotein ⇌ Ammonia + 5,10-Methylenetetrahydrofolate + Dihydrolipoylprotein  (mitochondrion)

4. dihydrolipoyl dehydrogenase, EC 1.8.1.4
   NAD + Dihydrolipoylprotein ⇌ H + NADH + Lipoylprotein  (mitochondrion)

5. glycine C-acetyltransferase, EC 2.3.1.29, 2.3.1.37
   Acetyl-CoA + Glycine ⇌ CoA + L-2-Amino-3-oxobutanoic acid  (mitochondrion)

6. N/A, EC 1.1.1.381
   H + L-2-Amino-3-oxobutanoic acid → CO2 + Aminoacetone  (mitochondrion)

7. 5'-aminolevulinate synthase 1, EC 2.3.1.37
   H + Glycine + Succinyl-CoA → CoA + CO2 + 5-Aminolevulinate  (mitochondrion)

Subsystem: Glycine, serine and threonine metabolism